AGORA 1.03 Alistipes indistinctus YIT 12060: Fatty acid oxidation
Organism: Alistipes indistinctus YIT 12060
3 reactions and 3 genes.

1. Acetyl Coenzyme A Carboxylase, EC 6.4.1.2
   Acetyl-CoA + ATP + Bicarbonate → ADP + H+ + Malonyl-CoA + phosphate  (cytosol)
   Genes: 742725.3.peg.1766

2. Malonyl Coenzyme A-Acp Transacylase, EC 2.3.1.-, 2.3.1.0, 2.3.1.39
   acyl carrier protein + Malonyl-CoA ⇌ CoA + Malonyl-[acyl-carrier protein]  (cytosol)
   Genes: 742725.3.peg.1766

3. Acetyl Coenzyme A Acp Transacylase, EC 2.3.1.-, 2.3.1.179, 2.3.1.180
   acyl carrier protein + Acetyl-CoA ⇌ Acetyl-ACP + CoA  (cytosol)
   Genes: g.27472.CDS.1722 and g.27472.CDS.413

Genes: 742725.3.peg.1766, g.27472.CDS.1722, g.27472.CDS.413